Lactobacillus rhamnosus strain AMC010 (Tjmoutinho/Lactobacillus): Folate biosynthesis
Organism: Lacticaseibacillus rhamnosus
4 reactions and 2 genes.
The model file names no subsystems; reactions are grouped by the subsystem or pathway that their identifiers have in BiGG, VMH, KEGG or MetaCyc, so a group may be only a fragment of its pathway.

1. 5,6,7,8-tetrahydrobiopterin:NAD+ oxidoreductase, EC 1.5.1.34, 1.6.99.7
   NADH + H+ + Dihydrobiopterin ⇌ NAD + Tetrahydrobiopterin  (cytosol)
   Genes: 47715_._246_._peg_._347

2. 5,6,7,8-tetrahydrobiopterin:NADP+ oxidoreductase, EC 1.5.1.34
   NADPH + H+ + Dihydrobiopterin ⇌ NADP + Tetrahydrobiopterin  (cytosol)
   Genes: 47715_._246_._peg_._347

3. 7,8-dihydropteroate:L-glutamate ligase (ADP-forming), EC 6.3.2.12, 6.3.2.17
   ATP + L-Glutamate + Dihydropteroate → ADP + Phosphate + H+ + Dihydrofolate  (cytosol)
   Genes: 47715_._246_._peg_._508 and 47715_._246_._peg_._508

4. Tetrahydrofolate:L-glutamate gamma-ligase (ADP-forming), EC 6.3.2.17
   ATP + L-Glutamate + Tetrahydrofolate → ADP + Phosphate + H+ + THF-L-glutamate  (cytosol)
   Genes: 47715_._246_._peg_._508 and 47715_._246_._peg_._508

Genes: 47715_._246_._peg_._347, 47715_._246_._peg_._508